AGORA2 Escherichia coli KTE157: Bile acid metabolism
Organism: Escherichia coli KTE157
6 reactions and 2 genes.

1. 7-alpha-hydroxysteroid dehydrogenase
   Cholate + Nicotinamide adenine dinucleotide <=> 3alpha,12alpha-Dihydroxy-7-oxo-5beta-cholanate + proton + Nicotinamide adenine dinucleotide - reduced  (cytosol)

2. 7-alpha hydroxysteroid dehydrogenase, NAD+ dependent, cholate specific, periplasmatic
   Cholate [periplasm] + Nicotinamide adenine dinucleotide [cytosol] <=> 3alpha,12alpha-Dihydroxy-7-oxo-5beta-cholanate [periplasm] + proton [cytosol] + Nicotinamide adenine dinucleotide - reduced [cytosol]

3. 7-alpha hydroxysteroid dehydrogenase, NAD+ dependent, chenodeoxycholate specific, periplasmatic
   chenodeoxycholate [periplasm] + Nicotinamide adenine dinucleotide [cytosol] <=> 7-Dehydrochenodeoxycholate [periplasm] + proton [cytosol] + Nicotinamide adenine dinucleotide - reduced [cytosol]

4. Glycodeoxycholate hydrolysis by bile salt hydrolase (EC 3.5.1.24), periplasmatic
   Glycodeoxycholic Acid + Water => deoxycholic acid + Glycine + proton  (periplasm)

5. rxn03289
   3alpha,7alpha,12alpha,24-Tetrahydroxy-5beta-cholestanoyl-CoA + Nicotinamide adenine dinucleotide <=> 3alpha,7alpha,12alpha-trihydroxy-24-oxo-5beta-cholestan-26-oyl-CoA(4-) + proton + Nicotinamide adenine dinucleotide - reduced  (cytosol)
   Genes: WKC_RS12460 or WKC_RS04780

6. Taurodeoxycholate hydrolysis by bile salt hydrolase (EC 3.5.1.24), periplasmatic
   Water + Taurodeoxycholic acid => deoxycholic acid + Taurine  (periplasm)

Genes: WKC_RS12460, WKC_RS04780